Path2Models BMID000000142309: Biosynthesis of ansamycins
Organism: Helicobacter cinaedi ATCC BAA-847
1 reaction and 5 genes.
The model assigns no subsystems; reactions are grouped by the KEGG pathway of their KEGG reaction, so a group may be only a fragment of its pathway. Arrows are two-way because the pipeline did not curate directions.

reaction | equation | compartment | EC | gene rule | PMID
MNXR60191_i: sedoheptulose-7-phosphate:D-glyceraldehyde-3-phosphate glycolaldehydetransferase | sedoheptulose 7-phosphate(2-) + 1-deoxy-1-imino-D-erythrose 4-phosphate <=> 3-amino-3-deoxy-D-fructose 6-phosphate + D-ribose 5-phosphate | intracellular | 2.2.1.-, 2.2.1.1 | HCBAA847_0017 or HCBAA847_0018 or HCBAA847_1167 or HCBAA847_1232 or HCBAA847_1233 | -